Xylene degradation in Corynebacterium atypicum
Subsystem of 191610.3 (emmamglass/ProbioticsAndWomensHealth), a genome-scale metabolic model of Corynebacterium atypicum. It holds 6 reactions and 2 genes.
The model file names no subsystems; reactions are grouped by the subsystem or pathway that their identifiers have in BiGG, VMH, KEGG or MetaCyc, so a group may be only a fragment of its pathway.
Gene identifiers with a prefix, such as cax:CATYP_02965, appear to be sequence matches in KEGG and can belong to other species.

1. 4-Methylcatechol:oxygen 2,3-oxidoreductase(decyclizing) (rxn03607_c), EC 1.13.11.2
   O2 + 4-Methylcatechol -> 2-Hydroxy-5-methyl-cis,cis-muconic semialdehyde + H+  (cytosol)
   Genes: cax:CATYP_02965

2. 3-Methylcatechol:oxygen 2,3-oxidoreductase(decyclizing) (rxn02861_c), EC 1.13.11.2
   O2 + 3-Methylcatechol -> 2-Hydroxy-6-oxo-hept-2,4-dienoate + H+  (cytosol)
   Genes: cax:CATYP_02965

3. rxn03603 (rxn03603_c), EC 1.14.12.-
   Toluate + NADPH + O2 + H+ -> 4-Methylcyclohexa-3,5-diene-1,2-cis-diol-1-carboxylic acid + NADP  (cytosol)
   Genes: rcr:NCTC10994_02859

4. rxn03728 (rxn03728_c), EC 1.14.12.-
   o-Toluate + NADH + O2 + H+ -> 1,2-Dihydroxy-6-methylcyclohexa-3,5-dienecarboxylate + NAD  (cytosol)
   Genes: rcr:NCTC10994_02859

5. benzoate 1,2-dioxygenase (rxn03602_c), EC 1.14.12.-
   NADH + O2 + H+ + Toluate -> 4-Methylcyclohexa-3,5-diene-1,2-cis-diol-1-carboxylic acid + NAD  (cytosol)
   Genes: rcr:NCTC10994_02859

6. benzoate 1,2-dioxygenase (rxn03936_c), EC 1.14.12.-
   m-toluate + NADH + O2 + H+ -> 1,2-Dihydroxy-3-methylcyclohexa-3,5-dienecarboxylate + NAD  (cytosol)
   Genes: rcr:NCTC10994_02859